GCF_964249565.1 (pascalaldo/bigg_models_data): ATP-driven transport
Organism: an organism or community that the file does not name
12 reactions and 20 genes.
The model file names no subsystems; reactions are grouped by the subsystem or pathway that their identifiers have in BiGG, VMH, KEGG or MetaCyc, so a group may be only a fragment of its pathway.

1. L-arginine transport via ABC system (ARGabc), EC 3.6.3.21
   L-Arginine [extracellular space] + ATP [cytosol] + H2O [cytosol] → ADP [cytosol] + L-Arginine [cytosol] + H+ [cytosol] + Phosphate [cytosol]
   Genes: CLOINNGCF_964249565_07980 or CLOINNGCF_964249565_07985 or CLOINNGCF_964249565_18975 or (CLOINNGCF_964249565_13545 and CLOINNGCF_964249565_13550 and CLOINNGCF_964249565_13555)

2. L-asparagine transport via ABC system (ASNabc)
   L-Asparagine [extracellular space] + ATP [cytosol] + H2O [cytosol] → ADP [cytosol] + L-Asparagine [cytosol] + H+ [cytosol] + Phosphate [cytosol]
   Genes: CLOINNGCF_964249565_07980 or CLOINNGCF_964249565_07985 or CLOINNGCF_964249565_18975

3. Glycine transport via ABC system (GLYabc)
   ATP [cytosol] + Glycine [extracellular space] + H2O [cytosol] → ADP [cytosol] + Glycine [cytosol] + H+ [cytosol] + Phosphate [cytosol]
   Genes: CLOINNGCF_964249565_07980 or CLOINNGCF_964249565_07985 or CLOINNGCF_964249565_18975

4. L-lysine transport via ABC system (LYSabc), EC 3.6.3.21
   ATP [cytosol] + H2O [cytosol] + L-Lysine [extracellular space] → ADP [cytosol] + H+ [cytosol] + L-Lysine [cytosol] + Phosphate [cytosol]
   Genes: CLOINNGCF_964249565_07980 or CLOINNGCF_964249565_07985 or CLOINNGCF_964249565_18975

5. NAabc
   ATP [cytosol] + H2O [cytosol] + Sodium [extracellular space] → ADP [cytosol] + H+ [cytosol] + Sodium [cytosol] + Phosphate [cytosol]
   Genes: CLOINNGCF_964249565_02230 or CLOINNGCF_964249565_13330

6. NO3abc
   ATP [cytosol] + H2O [cytosol] + Nitrate [extracellular space] → ADP [cytosol] + H+ [cytosol] + Nitrate [cytosol] + Phosphate [cytosol]
   Genes: CLOINNGCF_964249565_13700 or CLOINNGCF_964249565_18790 or (CLOINNGCF_964249565_04780 and CLOINNGCF_964249565_04785 and CLOINNGCF_964249565_04790)

7. PHEabc
   ATP [cytosol] + H2O [cytosol] + L-Phenylalanine [extracellular space] → ADP [cytosol] + H+ [cytosol] + L-Phenylalanine [cytosol] + Phosphate [cytosol]
   Genes: CLOINNGCF_964249565_07980 or CLOINNGCF_964249565_07985 or CLOINNGCF_964249565_18975

8. PPATabc
   ATP [cytosol] + H2O [cytosol] + Phosphonate [extracellular space] → ADP [cytosol] + H+ [cytosol] + Phosphate [cytosol] + Phosphonate [cytosol]
   Genes: CLOINNGCF_964249565_00785 or CLOINNGCF_964249565_00800

9. L-serine transport via ABC system (SERabc)
   ATP [cytosol] + H2O [cytosol] + L-Serine [extracellular space] → ADP [cytosol] + H+ [cytosol] + Phosphate [cytosol] + L-Serine [cytosol]
   Genes: CLOINNGCF_964249565_07980 or CLOINNGCF_964249565_07985 or CLOINNGCF_964249565_18975

10. L-threonine transport via ABC system (THRabc)
   ATP [cytosol] + H2O [cytosol] + L-Threonine [extracellular space] → ADP [cytosol] + H+ [cytosol] + Phosphate [cytosol] + L-Threonine [cytosol]
   Genes: CLOINNGCF_964249565_07980 or CLOINNGCF_964249565_07985 or CLOINNGCF_964249565_18975 or (CLOINNGCF_964249565_15930 and CLOINNGCF_964249565_15935 and CLOINNGCF_964249565_15940 and CLOINNGCF_964249565_15945 and CLOINNGCF_964249565_15950)

11. TRPabc
   ATP [cytosol] + H2O [cytosol] + L-Tryptophan [extracellular space] → ADP [cytosol] + H+ [cytosol] + Phosphate [cytosol] + L-Tryptophan [cytosol]
   Genes: CLOINNGCF_964249565_07980 or CLOINNGCF_964249565_07985 or CLOINNGCF_964249565_18975

12. TYRabc
   ATP [cytosol] + H2O [cytosol] + L-Tyrosine [extracellular space] → ADP [cytosol] + H+ [cytosol] + Phosphate [cytosol] + L-Tyrosine [cytosol]
   Genes: CLOINNGCF_964249565_07980 or CLOINNGCF_964249565_07985 or CLOINNGCF_964249565_18975

Genes: CLOINNGCF_964249565_07980, CLOINNGCF_964249565_07985, CLOINNGCF_964249565_18975, CLOINNGCF_964249565_13545, CLOINNGCF_964249565_13550, CLOINNGCF_964249565_13555, CLOINNGCF_964249565_02230, CLOINNGCF_964249565_13330, CLOINNGCF_964249565_13700, CLOINNGCF_964249565_18790, CLOINNGCF_964249565_04780, CLOINNGCF_964249565_04785, CLOINNGCF_964249565_04790, CLOINNGCF_964249565_00785, CLOINNGCF_964249565_00800, CLOINNGCF_964249565_15930, CLOINNGCF_964249565_15935, CLOINNGCF_964249565_15940, CLOINNGCF_964249565_15945, CLOINNGCF_964249565_15950